One subsystem of AGORA2 Lactobacillus gasseri 202 4, a genome-scale metabolic model of Lactobacillus gasseri 202 4, version 2.01: 4 reactions and 3 genes.
Reactions are grouped by the subsystem they have in other AGORA2 strains.

- N-Acetyl-D-galactosaminyl-1,4-beta-N-acetylneuraminyl-2,3-alpha-D- galactosyl-1,4-beta-D-glucosylceramide + H2O ⇌ N-acetylneuraminate + GA2 in the cytoplasm. N-Acetyl-D-galactosaminyl-(N-acetylneuraminyl)-D-galactosyl-D-glucosylceramide Hydrolase, encoded by WP_003651182.1.
- beta-D-Galactosyl-1,4-beta-D-glucosylceramide + N-acetylneuraminate ⇌ alpha-N-acetylneuraminosyl-(2->3)-beta-D-galactosyl-(1->4)-beta-D-glucosylceramide(1-) + H2O in the cytoplasm. (N-Acetylneuraminyl)-D-galactosyl-D-glucosylceramide hydrolase, encoded by WP_003651182.1.
- H2O + sphingomyelin betaine → choline phosphate(1-) + N-acylsphingosine + H+ in the cytoplasm. Sphingomyelin Phosphodiesterase (EC 3.1.4.12), encoded by HMPREF0890_RS01025 or WP_003651319.1.
- N-acetylneuraminosyl-D-galactosyl-N-acetyl-D-galactosaminyl-(N-acetylneuraminosyl)-D-galactosyl-D-glucosylceramide dianion + H2O → N-acetylneuraminate + ganglioside GM1 in the cytoplasm. Sialidase, Cytosol (Neu2), encoded by WP_003651182.1.

Subsystem: Sphingolipid metabolism